Pathway: Degradation of aromatic compounds - Fontisubflavum oceani
KEGG pathway rhoc01220
Organism: Fontisubflavum oceani (Prokaryotes > Bacteria > Alphaproteobacteria > Fontisubflavum)
Derived from the reference map by orthology, which does not show that the pathway is active here.
Class: Pathway map

Microorganisms are known to be capable of degrading diverse chemical substances including man-made chemicals in the environment that are mostly aromatic compounds. This diagram illustrates combination patterns of reaction modules for biodegradation of aromatic compounds, consisting of three main types of ring dihydroxylation modules, followed by meta- or ortho-cleavage modules, together with an optional preprocessing module for converting methyl group to carboxyl group on the aromatic ring.

Reactions:
Catechol => 2-Hydroxymuconate semialdehyde. Catechol + Oxygen <=> 2-Hydroxymuconate semialdehyde (R00816, EC 1.13.11.2). Catalysed by catechol 2,3-dioxygenase: QTA57_01690.
4-Methylcatechol => 2-Hydroxy-5-methyl-cis,cis-muconic semialdehyde. 4-Methylcatechol + Oxygen <=> 2-Hydroxy-5-methyl-cis,cis-muconic semialdehyde (R05295, EC 1.13.11.2). Catalysed by catechol 2,3-dioxygenase: QTA57_01690.
trans-Cinnamate => cis-3-(3-Carboxyethenyl)-3,5-cyclohexadiene-1,2-diol. trans-Cinnamate + Oxygen + NADH + H+ <=> cis-3-(3-Carboxyethenyl)-3,5-cyclohexadiene-1,2-diol + NAD+ (R06783, EC 1.14.12.19). Catalysed by 3-phenylpropionate/trans-cinnamate dioxygenase ferredoxin reductase component: QTA57_05915.
trans-3-Hydroxycinnamate => trans-2,3-Dihydroxycinnamate. trans-3-Hydroxycinnamate + Oxygen + NADH + H+ <=> trans-2,3-Dihydroxycinnamate + H2O + NAD+ (R06787, EC 1.14.13.127). Catalysed by 3-(3-hydroxy-phenyl)propionate hydroxylase: QTA57_02620.
2-Oxo-2,3-dihydrofuran-5-acetate => 3-Oxoadipate. 2-Oxo-2,3-dihydrofuran-5-acetate + H2O <=> 3-Oxoadipate (R02991, EC 3.1.1.24). Catalysed by 3-oxoadipate enol-lactonase: pcaD (QTA57_11760).
3,4-Dihydroxybenzoate => 3-Carboxy-cis,cis-muconate. 3,4-Dihydroxybenzoate + Oxygen <=> 3-Carboxy-cis,cis-muconate (R01631, EC 1.13.11.3). Catalysed by protocatechuate 3,4-dioxygenase, alpha subunit: pcaG (QTA57_15935).
3-Carboxy-cis,cis-muconate => 2-Carboxy-2,5-dihydro-5-oxofuran-2-acetate. 2-Carboxy-2,5-dihydro-5-oxofuran-2-acetate <=> 3-Carboxy-cis,cis-muconate (R03307, EC 5.5.1.2). Catalysed by 3-carboxy-cis,cis-muconate cycloisomerase: QTA57_11755.
2-Carboxy-2,5-dihydro-5-oxofuran-2-acetate => 2-Oxo-2,3-dihydrofuran-5-acetate. 2-Carboxy-2,5-dihydro-5-oxofuran-2-acetate <=> 2-Oxo-2,3-dihydrofuran-5-acetate + CO2 (R03470, EC 4.1.1.44). Catalysed by 4-carboxymuconolactone decarboxylase: QTA57_00140, QTA57_12115, pcaC (QTA57_15945).
4-Hydroxybenzoate => 3,4-Dihydroxybenzoate. 4-Hydroxybenzoate + Oxygen + NADPH + H+ <=> 3,4-Dihydroxybenzoate + NADP+ + H2O (R01298, EC 1.14.13.2). Catalysed by p-hydroxybenzoate 3-monooxygenase: pobA (QTA57_15950).
2,3-Dihydroxytoluene => 2-Hydroxy-6-keto-2,4-heptadienoate. 2,3-Dihydroxytoluene + Oxygen <=> 2-Hydroxy-6-keto-2,4-heptadienoate (R04089, EC 1.13.11.2). Catalysed by catechol 2,3-dioxygenase: QTA57_01690.
epsilon-Caprolactone => 6-Hydroxyhexanoic acid. epsilon-Caprolactone + H2O <=> 6-Hydroxyhexanoic acid (R03751, EC 3.1.1.17). Catalysed by gluconolactonase: QTA57_14075.
3-Vinylcatechol => 2-Hydroxy-6-oxoocta-2,4,7-trienoate. 3-Vinylcatechol + Oxygen <=> 2-Hydroxy-6-oxoocta-2,4,7-trienoate (R05404, EC 1.13.11.2). Catalysed by catechol 2,3-dioxygenase: QTA57_01690.
3-(3-Hydroxyphenyl)propanoic acid => 3-(2,3-Dihydroxyphenyl)propanoate. 3-(3-Hydroxyphenyl)propanoic acid + Oxygen + NADH + H+ <=> 3-(2,3-Dihydroxyphenyl)propanoate + H2O + NAD+ (R06786, EC 1.14.13.127). Catalysed by 3-(3-hydroxy-phenyl)propionate hydroxylase: QTA57_02620.
Phenylpropanoate => cis-3-(Carboxy-ethyl)-3,5-cyclo-hexadiene-1,2-diol. Phenylpropanoate + Oxygen + NADH + H+ <=> cis-3-(Carboxy-ethyl)-3,5-cyclo-hexadiene-1,2-diol + NAD+ (R06782, EC 1.14.12.19). Catalysed by 3-phenylpropionate/trans-cinnamate dioxygenase ferredoxin reductase component: QTA57_05915.
1-Hydroxymethylnaphthalene => 1-Naphthaldehyde. 1-Hydroxymethylnaphthalene + NAD+ <=> 1-Naphthaldehyde + NADH + H+ (R06917, EC 1.1.1.1). Catalysed by S-(hydroxymethyl)glutathione dehydrogenase / alcohol dehydrogenase: QTA57_04760; alcohol dehydrogenase, propanol-preferring: adhP (QTA57_05755), QTA57_15440, QTA57_18010.
(2-Naphthyl)methanol => 2-Naphthaldehyde. (2-Naphthyl)methanol + NAD+ <=> 2-Naphthaldehyde + NADH + H+ (R06927, EC 1.1.1.1). Catalysed by S-(hydroxymethyl)glutathione dehydrogenase / alcohol dehydrogenase: QTA57_04760; alcohol dehydrogenase, propanol-preferring: adhP, QTA57_15440, QTA57_18010.
